Degradation of aromatic compounds - Mycolicibacterium neoaurum VKM Ac-1815D
KEGG pathway mne01220
Organism: Mycolicibacterium neoaurum VKM Ac-1815D (Prokaryotes > Bacteria > Actinomycetota > Mycolicibacterium)
Projected from a reference pathway through KEGG orthologs, so not all of it need apply to this organism.
Class: Pathway map

Trans-cinnamate degradation, trans-cinnamate => acetyl-CoA (module M00545, partly present)
(1) trans-Cinnamate => cis-3-(3-Carboxyethenyl)-3,5-cyclohexadiene-1,2-diol. trans-Cinnamate + Oxygen + NADH + H+ <=> cis-3-(3-Carboxyethenyl)-3,5-cyclohexadiene-1,2-diol + NAD+ (R06783, EC 1.14.12.19). Catalysed by 3-phenylpropionate/trans-cinnamate dioxygenase ferredoxin reductase component: D174_06780, D174_15650; 3-phenylpropionate/trans-cinnamate dioxygenase ferredoxin component: D174_06790, D174_16950.
(2) cis-3-(3-Carboxyethenyl)-3,5-cyclohexadiene-1,2-diol => trans-2,3-Dihydroxycinnamate. Reaction R06785. No gene is listed for this step.
(3) From the substrate of step 1: trans-Cinnamate => trans-3-Hydroxycinnamate. Reaction R06781. No gene is listed for this step.
(4) trans-3-Hydroxycinnamate => trans-2,3-Dihydroxycinnamate. trans-3-Hydroxycinnamate + Oxygen + NADH + H+ <=> trans-2,3-Dihydroxycinnamate + H2O + NAD+ (R06787, EC 1.14.13.127). Catalysed by 3-(3-hydroxy-phenyl)propionate hydroxylase: D174_02465.
(5) trans-2,3-Dihydroxycinnamate => 2-Hydroxy-6-ketononatrienedioate. Reaction R06788. No gene is listed for this step.
(6) 2-Hydroxy-6-ketononatrienedioate => 2-Hydroxy-2,4-pentadienoate. Reaction R06789. No gene is listed for this step.
(7) 2-Hydroxy-2,4-pentadienoate => 4-Hydroxy-2-oxopentanoate. 2-Hydroxy-2,4-pentadienoate + H2O <=> 4-Hydroxy-2-oxopentanoate (R02601, EC 4.2.1.80). Catalysed by 2-keto-4-pentenoate hydratase: D174_16940, D174_24275.
(8) 4-Hydroxy-2-oxopentanoate => Acetaldehyde. Acetaldehyde + Pyruvate <=> 4-Hydroxy-2-oxopentanoate (R00750, EC 4.1.3.39). Catalysed by 4-hydroxy 2-oxovalerate aldolase: D174_16930, D174_24265.
(9) Acetaldehyde => Acetyl-CoA. Acetaldehyde + CoA + NAD+ <=> Acetyl-CoA + NADH + H+ (R00228, EC 1.2.1.10). Catalysed by acetaldehyde dehydrogenase: D174_24270.

Further reactions
* 2-Hydroxymuconate semialdehyde => 2-Hydroxy-2,4-pentadienoate. 2-Hydroxy-2,4-pentadienoate + Formate <=> 2-Hydroxymuconate semialdehyde + H2O (R02604, EC 3.7.1.9). Catalysed by 2-hydroxymuconate-semialdehyde hydrolase: D174_16970.
* 2-Hydroxy-5-methyl-cis,cis-muconic semialdehyde => 2-Hydroxy-cis-hex-2,4-dienoate. 2-Hydroxy-5-methyl-cis,cis-muconic semialdehyde + H2O <=> Formate + 2-Hydroxy-cis-hex-2,4-dienoate (R05865, EC 3.7.1.9). Catalysed by 2-hydroxymuconate-semialdehyde hydrolase: D174_16970.
* 4-Methylbenzyl alcohol => p-Tolualdehyde. 4-Methylbenzyl alcohol + NAD+ <=> p-Tolualdehyde + NADH + H+ (R05282, EC 1.1.1.90). Catalysed by aryl-alcohol dehydrogenase: D174_09375, D174_13870.
* 2-Methylbenzyl alcohol => 2-Methylbenzaldehyde. 2-Methylbenzyl alcohol + NAD+ <=> 2-Methylbenzaldehyde + NADH + H+ (R05348, EC 1.1.1.90). Catalysed by aryl-alcohol dehydrogenase: D174_09375, D174_13870.
* 3-Methylbenzyl alcohol => 3-Methylbenzaldehyde. 3-Methylbenzyl alcohol + NAD+ <=> 3-Methylbenzaldehyde + NADH + H+ (R05347, EC 1.1.1.90). Catalysed by aryl-alcohol dehydrogenase: D174_09375, D174_13870.
* p-Cumate => cis-2,3-Dihydroxy-2,3-dihydro-p-cumate. p-Cumate + Oxygen + NADH + H+ <=> cis-2,3-Dihydroxy-2,3-dihydro-p-cumate + NAD+ (R05247, EC 1.14.12.25). Catalysed by p-cumate 2,3-dioxygenase subunit alpha: D174_16905, D174_16915; p-cumate 2,3-dioxygenase subunit beta: D174_16895, D174_16920.
* 2-Oxo-2,3-dihydrofuran-5-acetate => 3-Oxoadipate. 2-Oxo-2,3-dihydrofuran-5-acetate + H2O <=> 3-Oxoadipate (R02991, EC 3.1.1.24). Catalysed by 3-oxoadipate enol-lactonase: D174_04635.
* Benzyl alcohol => Benzaldehyde. Benzyl alcohol + NAD+ <=> Benzaldehyde + NADH + H+ (R01763, EC 1.1.1.90). Catalysed by aryl-alcohol dehydrogenase: D174_09375, D174_13870.
* 2-Hydroxycyclohexane-1-carbonyl-CoA => 2-Oxocyclohexane-1-carbonyl-CoA. 2-Hydroxycyclohexane-1-carbonyl-CoA + NAD+ <=> 2-Oxocyclohexane-1-carbonyl-CoA + NADH + H+ (R05582, EC 1.1.1.-). Catalysed by 2-hydroxycyclohexanecarboxyl-CoA dehydrogenase: D174_05770, D174_16535.
* 2-Carboxy-2,5-dihydro-5-oxofuran-2-acetate => 2-Oxo-2,3-dihydrofuran-5-acetate. 2-Carboxy-2,5-dihydro-5-oxofuran-2-acetate <=> 2-Oxo-2,3-dihydrofuran-5-acetate + CO2 (R03470, EC 4.1.1.44). Catalysed by 4-carboxymuconolactone decarboxylase: D174_23825.
* Cyclohexanone => epsilon-Caprolactone. Cyclohexanone + Oxygen + NADPH + H+ <=> epsilon-Caprolactone + NADP+ + H2O (R02231, EC 1.14.13.22). Catalysed by cyclohexanone monooxygenase: D174_16985.
* 3,4-Dihydroxy-9,10-secoandrosta-1,3,5(10)-triene-9,17-dione => 3-Hydroxy-5,9,17-trioxo-4,5:9,10-disecoandrosta-1(10),2-dien-4-oate. 3,4-Dihydroxy-9,10-secoandrosta-1,3,5(10)-triene-9,17-dione + Oxygen <=> 3-Hydroxy-5,9,17-trioxo-4,5:9,10-disecoandrosta-1(10),2-dien-4-oate (R04597, EC 1.13.11.25). Catalysed by 3,4-dihydroxy-9,10-secoandrosta-1,3,5(10)-triene-9,17-dione 4,5-dioxygenase: D174_24700.
* 3-Hydroxy-5,9,17-trioxo-4,5:9,10-disecoandrosta-1(10),2-dien-4-oate => 3-[(3aS,4S,7aS)-7a-Methyl-1,5-dioxo-octahydro-1H-inden-4-yl]propanoate. 3-Hydroxy-5,9,17-trioxo-4,5:9,10-disecoandrosta-1(10),2-dien-4-oate + H2O <=> 3-[(3aS,4S,7aS)-7a-Methyl-1,5-dioxo-octahydro-1H-inden-4-yl]propanoate + (2Z,4Z)-2-Hydroxyhexa-2,4-dienoate (R09883, EC 3.7.1.17). Catalysed by 4,5:9,10-diseco-3-hydroxy-5,9,17-trioxoandrosta-1(10),2-diene-4-oate hydrolase: D174_24705.
* 2-Hydroxy-6-oxoocta-2,4,7-trienoate => Acrylic acid + 2-Hydroxy-2,4-pentadienoate. 2-Hydroxy-6-oxoocta-2,4,7-trienoate + H2O <=> 2-Hydroxy-2,4-pentadienoate + Acrylic acid (R05362, EC 3.7.1.9). Catalysed by 2-hydroxymuconate-semialdehyde hydrolase: D174_16970.
* 3-(3-Hydroxyphenyl)propanoic acid => 3-(2,3-Dihydroxyphenyl)propanoate. 3-(3-Hydroxyphenyl)propanoic acid + Oxygen + NADH + H+ <=> 3-(2,3-Dihydroxyphenyl)propanoate + H2O + NAD+ (R06786, EC 1.14.13.127). Catalysed by 3-(3-hydroxy-phenyl)propionate hydroxylase: D174_02465.
* Phenylpropanoate => cis-3-(Carboxy-ethyl)-3,5-cyclo-hexadiene-1,2-diol. Phenylpropanoate + Oxygen + NADH + H+ <=> cis-3-(Carboxy-ethyl)-3,5-cyclo-hexadiene-1,2-diol + NAD+ (R06782, EC 1.14.12.19). Catalysed by 3-phenylpropionate/trans-cinnamate dioxygenase ferredoxin reductase component: D174_06780, D174_15650; 3-phenylpropionate/trans-cinnamate dioxygenase ferredoxin component: D174_06790, D174_16950.
* 1-Hydroxymethylnaphthalene => 1-Naphthaldehyde. 1-Hydroxymethylnaphthalene + NAD+ <=> 1-Naphthaldehyde + NADH + H+ (R06917, EC 1.1.1.1). Catalysed by S-(hydroxymethyl)glutathione dehydrogenase / alcohol dehydrogenase: D174_01510, D174_23875; alcohol dehydrogenase, propanol-preferring: D174_16990.
* (2-Naphthyl)methanol => 2-Naphthaldehyde. (2-Naphthyl)methanol + NAD+ <=> 2-Naphthaldehyde + NADH + H+ (R06927, EC 1.1.1.1). Catalysed by S-(hydroxymethyl)glutathione dehydrogenase / alcohol dehydrogenase: D174_01510, D174_23875; alcohol dehydrogenase, propanol-preferring: D174_16990.
